One subsystem of output (mishakula-group/BioEMMA_article), a genome-scale metabolic model of an organism or community that the file does not name: 13 reactions and 9 genes.

1. 4-Carboxymethylenebut-2-en-4-olide lactonohydrolase, EC 3.1.1.45
   H2O + 4-Carboxymethylenebut-2-en-4-olide => H+ + Maleylacetate  (cytosol)
   Genes: GJPNBCKF_03110

2. 3-oxoadipate:NAD+ oxidoreductase, EC 1.3.1.32
   H+ + NADH + Maleylacetate => NAD + 3-Oxoadipate  (cytosol)
   Genes: GJPNBCKF_00715 or GJPNBCKF_02933 or GJPNBCKF_03039 or GJPNBCKF_03333 or GJPNBCKF_03409 or GJPNBCKF_03979 or GJPNBCKF_04011 or GJPNBCKF_04182

3. 3-oxoadipate:NADP+ oxidoreductase, EC 1.3.1.32
   H+ + NADPH + Maleylacetate => NADP + 3-Oxoadipate  (cytosol)
   Genes: GJPNBCKF_00715 or GJPNBCKF_02933 or GJPNBCKF_03039 or GJPNBCKF_03333 or GJPNBCKF_03409 or GJPNBCKF_03979 or GJPNBCKF_04011 or GJPNBCKF_04182

4. 5-fluoromuconolactone lactonohydrolase, EC 3.1.1.45
   H2O + 5-Fluoromuconolactone <=> 2 H+ + Maleylacetate + F-  (cytosol)
   Genes: GJPNBCKF_03110

5. 4-fluoromuconolactone lactonohydrolase, EC 3.1.1.45
   H2O + 4-Fluoromuconolactone <=> 2 H+ + Maleylacetate + F-  (cytosol)
   Genes: GJPNBCKF_03110

6. Protoanemonin lactonohydrolase, EC 3.1.1.45
   H2O + Protoanemonin => H+ + cis-Acetylacrylate  (cytosol)
   Genes: GJPNBCKF_03110

7. rxn03801, EC 3.1.1.45
   H2O + cis-2-Chlorodienelactone => H+ + 2-Chloromaleylacetate  (cytosol)
   Genes: GJPNBCKF_03110

8. 4-carboxymethylenebut-2-en-4-olide lactonohydrolase, EC 3.1.1.45
   H2O + 2,5-Dichloro-carboxymethylenebut-2-en-4-olide => H+ + 2,5-Dichloro-4-oxohex-2-enedioate  (cytosol)
   Genes: GJPNBCKF_03110

9. 4-carboxymethylenebut-2-en-4-olide lactonohydrolase, EC 3.1.1.45
   H2O + trans-4-Carboxymethylenebut-2-en-4-olide => H+ + Maleylacetate  (cytosol)
   Genes: GJPNBCKF_03110

10. 2,3,5-trichlorodienelactone lactonohydrolase, EC 3.1.1.45
   H2O + 2,3,5-Trichlorodienelactone => H+ + 2,3,5-Trichloromaleylacetate  (cytosol)
   Genes: GJPNBCKF_03110

11. dienelactone hydrolase, EC 3.1.1.45
   H2O + 3-Chloro-2-methyldienelactone => H+ + 3-Chloro-2-methylmaleylacetate  (cytosol)
   Genes: GJPNBCKF_03110

12. dienelactone hydrolase, EC 3.1.1.45
   H2O + 2-Chloro-5-methyl-cis-dienelactone => H+ + 2-Chloro-5-methylmaleylacetate  (cytosol)
   Genes: GJPNBCKF_03110

13. maleylacetate reductase, EC 1.3.1.32
   H+ + NADH + 5-Methylmaleylacetate => NAD + 2-Methyl-3-oxoadipate  (cytosol)
   Genes: GJPNBCKF_00715 or GJPNBCKF_02933 or GJPNBCKF_03039 or GJPNBCKF_03333 or GJPNBCKF_03409 or GJPNBCKF_03979 or GJPNBCKF_04011 or GJPNBCKF_04182

Genes: GJPNBCKF_00715, GJPNBCKF_02933, GJPNBCKF_03039, GJPNBCKF_03333, GJPNBCKF_03409, GJPNBCKF_03979, GJPNBCKF_04011, GJPNBCKF_04182, GJPNBCKF_03110

Subsystem: 3,4,6-trichlorocatechol degradation